One subsystem of modelseedpy_model_04 (C-CoMP-STC/GEM-mit1002), a genome-scale metabolic model of an organism or community that the file does not name: 5 reactions and 4 genes.
The model file names no subsystems; reactions are grouped by the subsystem or pathway that their identifiers have in BiGG, VMH, KEGG or MetaCyc, so a group may be only a fragment of its pathway.

- NAD + CoA + 3-Oxopropanoate <-> NADH + CO2 + Acetyl-CoA in the cytosol. 3-Oxopropanoate:NAD+ oxidoreductase (decarboxylating, CoA-acetylating) (EC 1.2.1.18, 1.2.1.27), encoded by 3217.
- NADH + 2 H+ + beta-Alanine <-> H2O + NAD + 3-Aminopropanal in the cytosol. 3-aminopropanal:NAD+ oxidoreductase (EC 1.2.1.-, 1.2.1.19, 1.2.1.3), encoded by 3212 or 517.
- ATP + beta-Alanine + Pantoate -> PPi + AMP + 2 H+ + PAN in the cytosol. (R)-Pantoate:beta-alanine ligase (AMP-forming) (EC 6.3.2.1), encoded by 3574.
- L-Alanine + 3-Oxopropanoate <-> Pyruvate + beta-Alanine in the cytosol. L-Alanine:3-oxopropanoate aminotransferase (EC 2.6.1.18), no gene assigned.
- 2-Oxoglutarate + beta-Alanine <-> L-Glutamate + 3-Oxopropanoate in the cytosol. beta-alanine:2-oxoglutarate aminotransferase (EC 2.6.1.19, 2.6.1.55), no gene assigned.

Genes: 3217, 3212, 517, 3574

Subsystem: beta-Alanine metabolism